D-Glutamine and D-glutamate metabolism in Marinobacter adhaerens HP15
Subsystem of KBase model GCF_000166295.1, a genome-scale metabolic model of Marinobacter adhaerens HP15. It holds 3 reactions and 3 genes.
The model file names no subsystems; reactions are grouped by the subsystem or pathway that their identifiers have in BiGG, VMH, KEGG or MetaCyc, so a group may be only a fragment of its pathway.

- ATP + L-Alanine + UDP-MurNAc => ADP + Phosphate + H+ + UDP-N-acetylmuramoyl-L-alanine in the cytosol. UDP-N-acetylmuramate:L-alanine ligase (ADP-forming) (EC 6.3.2.8), encoded by HP15_RS02830. KEGG R03193.
- ATP + D-Glutamate + UDP-N-acetylmuramoyl-L-alanine => ADP + Phosphate + H+ + UDP-N-acetylmuramoyl-L-alanyl-D-glutamate in the cytosol. UDP-N-acetylmuramoyl-L-alanine:D-glutamate ligase(ADP-forming) (EC 6.3.2.9), encoded by HP15_RS02815. KEGG R02783.
- L-Glutamate <=> D-Glutamate in the cytosol. glutamate racemase (EC 5.1.1.3), encoded by HP15_RS04030. KEGG R00260.

Genes: HP15_RS02830, HP15_RS02815, HP15_RS04030